Metabolic pathways - Methanoculleus chikugoensis (part 3 of 5)
KEGG pathway mchk01100
Organism: Methanoculleus chikugoensis (Prokaryotes > Archaea > Methanobacteriota > Methanoculleus)
Derived from the reference map by orthology, which does not show that the pathway is active here.
Only part of this genome's gene assignments is listed here.

Reductive pentose phosphate cycle (Calvin cycle) (module M00165, partly present):
(1) CO2 + D-Ribulose 1,5-bisphosphate <=> 3-Phospho-D-glycerate. D-Ribulose 1,5-bisphosphate + CO2 + H2O <=> 2 3-Phospho-D-glycerate (R00024, EC 4.1.1.39). Catalysed by ribulose-bisphosphate carboxylase large chain: MchiMG62_15110.
(2) 3-Phospho-D-glycerate <=> 3-Phospho-D-glyceroyl phosphate. Reaction R01512 (pgk, MchiMG62_10570), as in step 7 of module M00001.
(3) 3-Phospho-D-glyceroyl phosphate <=> D-Glyceraldehyde 3-phosphate. Reaction R01061 (MchiMG62_11810, MchiMG62_02060), as in step 6 of module M00001. Alternatively: Reaction R01063 (MchiMG62_02060), as in step 6 of module M00001.
(4) D-Glyceraldehyde 3-phosphate <=> Glycerone phosphate. Reaction R01015 (MchiMG62_14780), as in step 5 of module M00001.
(5) D-Glyceraldehyde 3-phosphate + Glycerone phosphate <=> D-Fructose 1,6-bisphosphate. Reaction R01068 (fbp, MchiMG62_15630, MchiMG62_14880, MchiMG62_14890), as in step 4 of module M00001.
(6) D-Fructose 1,6-bisphosphate <=> D-Fructose 6-phosphate. D-Fructose 1,6-bisphosphate + H2O <=> D-Fructose 6-phosphate + Orthophosphate (R00762, EC 3.1.3.11). Catalysed by fructose 1,6-bisphosphate aldolase/phosphatase: fbp.
(7) D-Fructose 6-phosphate + D-Glyceraldehyde 3-phosphate <=> D-Erythrose 4-phosphate + D-Xylulose 5-phosphate. Reaction R01067.
(8) D-Erythrose 4-phosphate + Glycerone phosphate <=> Sedoheptulose 1,7-bisphosphate. Reaction R01829.
(9) From the product of step 7: D-Erythrose 4-phosphate + D-Fructose 6-phosphate <=> Sedoheptulose 7-phosphate + D-Glyceraldehyde 3-phosphate. Reaction R08575.
(10) From the product of step 8: Sedoheptulose 1,7-bisphosphate <=> Sedoheptulose 7-phosphate. Reaction R01845.
(11) Sedoheptulose 7-phosphate + D-Glyceraldehyde 3-phosphate <=> D-Ribose 5-phosphate + D-Xylulose 5-phosphate. Reaction R01641.
(12) D-Ribose 5-phosphate <=> D-Ribulose 5-phosphate. Reaction R01056 (rpiA), as in step 3 of module M00580.
(13) From the product of step 11: D-Xylulose 5-phosphate <=> D-Ribulose 5-phosphate. Reaction R01529.
(14) D-Ribulose 5-phosphate <=> D-Ribulose 1,5-bisphosphate. ATP + D-Ribulose 5-phosphate <=> ADP + D-Ribulose 1,5-bisphosphate (R01523, EC 2.7.1.19). Catalysed by phosphoribulokinase: MchiMG62_22360.

Methanogenesis, acetate => methane (module M00357, partly present):
(1) Acetate <=> Acetyl phosphate. Reaction R00315.
(2) Acetyl phosphate <=> Acetyl-CoA. Reaction R00230.
* Alternative to steps 1-2: Acetate <=> Acetyl-CoA. ATP + Acetate + CoA <=> AMP + Diphosphate + Acetyl-CoA (R00235, EC 6.2.1.1). Catalysed by acetyl-CoA synthetase: acsA_1 (MchiMG62_02330), MchiMG62_13150, MchiMG62_14500, acsA_2 (MchiMG62_15860).
(3) Acetyl-CoA <=> 5-Methyl-5,6,7,8-tetrahydromethanopterin. Acetyl-CoA + 5,6,7,8-Tetrahydromethanopterin <=> CoA + 5-Methyl-5,6,7,8-tetrahydromethanopterin + CO (R09096). Catalysed by acetyl-CoA decarbonylase/synthase, CODH/ACS complex subunit delta: MchiMG62_09130; acetyl-CoA decarbonylase/synthase, CODH/ACS complex subunit gamma: MchiMG62_09120.
(4) 5-Methyl-5,6,7,8-tetrahydromethanopterin + Coenzyme M => 2-(Methylthio)ethanesulfonate. Reaction R04347 (mtrA_1, mtrA_2, MchiMG62_07380, mtrC, mtrD, MchiMG62_07410, MchiMG62_07360, mtrH), as in step 6 of module M00567.
(5) 2-(Methylthio)ethanesulfonate + Coenzyme B <=> Methane + Coenzyme M 7-mercaptoheptanoylthreonine-phosphate heterodisulfide. Reaction R04541 (MchiMG62_05030, MchiMG62_07420, mcrB_1, mcrB_2, MchiMG62_05020, MchiMG62_07430), as in step 7 of module M00567.
(6) Coenzyme M 7-mercaptoheptanoylthreonine-phosphate heterodisulfide <=> Coenzyme B + Coenzyme M. Reaction R11931 (MchiMG62_07520, MchiMG62_18870, MchiMG62_07530, MchiMG62_19070, MchiMG62_07540), as in step 8 of module M00567. Alternatively: Reaction R11928 (MchiMG62_07520, MchiMG62_18870, MchiMG62_07530, MchiMG62_19070, MchiMG62_07540), as in step 8 of module M00567. Alternatively: Reaction R11943 (MchiMG62_07520, MchiMG62_18870, MchiMG62_07530, MchiMG62_19070, MchiMG62_07540, MchiMG62_11310, hdrG, MchiMG62_11320), as in step 8 of module M00567. Alternatively: Reaction R11944 (MchiMG62_11690, MchiMG62_15750, MchiMG62_15770, MchiMG62_17910, MchiMG62_07520, MchiMG62_18870, MchiMG62_07530, MchiMG62_19070, MchiMG62_07540, hdrG, MchiMG62_11700, MchiMG62_15760, MchiMG62_15780, MchiMG62_17900), as in step 8 of module M00567.

Deoxyribonucleotide biosynthesis, ADP/GDP/CDP/UDP => dATP/dGTP/dCTP/dUTP (module M00053, partly present):
(1) ADP <=> dADP. dADP + Thioredoxin disulfide + H2O <=> Thioredoxin + ADP (R02017, EC 1.17.4.1). Catalysed by ribonucleoside-diphosphate reductase alpha chain: MchiMG62_23070.
(2) dADP <=> dATP. ATP + dADP <=> ADP + dATP (R01137, EC 2.7.4.6). Catalysed by nucleoside-diphosphate kinase: MchiMG62_08410.
(3) New starting compound: GDP <=> dGDP. dGDP + Thioredoxin disulfide + H2O <=> GDP + Thioredoxin (R02019, EC 1.17.4.1). Catalysed by ribonucleoside-diphosphate reductase alpha chain: MchiMG62_23070.
(4) dGDP <=> dGTP. ATP + dGDP <=> ADP + dGTP (R01857, EC 2.7.4.6). Catalysed by nucleoside-diphosphate kinase: MchiMG62_08410.
(5) New starting compound: CDP <=> dCDP. dCDP + Thioredoxin disulfide + H2O <=> Thioredoxin + CDP (R02024, EC 1.17.4.1). Catalysed by ribonucleoside-diphosphate reductase alpha chain: MchiMG62_23070.
(6) dCDP <=> dCTP. ATP + dCDP <=> ADP + dCTP (R02326, EC 2.7.4.6). Catalysed by nucleoside-diphosphate kinase: MchiMG62_08410.
(7) New starting compound: UDP <=> dUDP. dUDP + Thioredoxin disulfide + H2O <=> Thioredoxin + UDP (R02018, EC 1.17.4.1). Catalysed by ribonucleoside-diphosphate reductase alpha chain: MchiMG62_23070.
(8) dUDP <=> dUTP. ATP + dUDP <=> ADP + dUTP (R02331, EC 2.7.4.6). Catalysed by nucleoside-diphosphate kinase: MchiMG62_08410.

Reductive citrate cycle (Arnon-Buchanan cycle) (module M00173, partly present):
(1) Acetyl-CoA <=> Pyruvate. Reaction R01196 (MchiMG62_00510, porA, MchiMG62_00500, MchiMG62_08330, MchiMG62_00530, MchiMG62_08310, MchiMG62_00520, MchiMG62_08300, MchiMG62_09750, MchiMG62_23420, MchiMG62_09740, MchiMG62_23430), as in step 1 of module M00620.
(2) Pyruvate <=> Phosphoenolpyruvate. ATP + Pyruvate + H2O <=> AMP + Phosphoenolpyruvate + Orthophosphate (R00199, EC 2.7.9.2). Catalysed by pyruvate, water dikinase: MchiMG62_11830, MchiMG62_21510.
(3) Phosphoenolpyruvate <=> Oxaloacetate. Orthophosphate + Oxaloacetate <=> H2O + Phosphoenolpyruvate + CO2 (R00345, EC 4.1.1.31). Catalysed by phosphoenolpyruvate carboxylase: MchiMG62_25180.
* Alternative to steps 2-3: Pyruvate <=> Oxaloacetate. Reaction R00344 (accC, MchiMG62_17580), as in step 2 of module M00620.
(4) Oxaloacetate <=> (S)-Malate. Reaction R00342 (MchiMG62_01550, MchiMG62_09260), as in step 3 of module M00620.
(5) (S)-Malate <=> Fumarate. Reaction R01082 (MchiMG62_09780, MchiMG62_09770), as in step 4 of module M00620.
(6) Fumarate <=> Succinate. Reaction R02164 or R00402.
(7) Succinate <=> Succinyl-CoA. Reaction R00405 (MchiMG62_09710, sucC), as in step 6 of module M00620.
(8) Succinyl-CoA <=> 2-Oxoglutarate. Reaction R01197 (MchiMG62_09750, MchiMG62_23420, MchiMG62_09740, MchiMG62_23430, MchiMG62_09760, MchiMG62_09730), as in step 7 of module M00620.
(9) 2-Oxoglutarate <=> Isocitrate. Reaction R00267.
(10) Isocitrate <=> cis-Aconitate. Reaction R01900.
(11) cis-Aconitate <=> Citrate. Reaction R01325.
(12) Citrate <=> (3S)-Citryl-CoA. Reaction R01322.
(13) (3S)-Citryl-CoA <=> Oxaloacetate + Acetyl-CoA. Reaction R00354.

Heme biosynthesis, plants and bacteria, glutamate => heme (module M00121, partly present):
(1) L-Glutamate <=> L-Glutamyl-tRNA(Glu). tRNA(Glu) + L-Glutamate + ATP <=> L-Glutamyl-tRNA(Glu) + Diphosphate + AMP (R05578, EC 6.1.1.17). Catalysed by glutamyl-tRNA synthetase: MchiMG62_20800.
(2) L-Glutamyl-tRNA(Glu) <=> (S)-4-Amino-5-oxopentanoate. L-Glutamyl-tRNA(Glu) + NADPH + H+ <=> (S)-4-Amino-5-oxopentanoate + tRNA(Glu) + NADP+ (R04109, EC 1.2.1.70). Catalysed by glutamyl-tRNA reductase: MchiMG62_11050.
(3) (S)-4-Amino-5-oxopentanoate <=> 5-Aminolevulinate. 5-Aminolevulinate <=> (S)-4-Amino-5-oxopentanoate (R02272, EC 5.4.3.8). Catalysed by glutamate-1-semialdehyde 2,1-aminomutase: hemL (MchiMG62_11070).
(4) 5-Aminolevulinate <=> Porphobilinogen. 2 5-Aminolevulinate <=> Porphobilinogen + 2 H2O (R00036, EC 4.2.1.24). Catalysed by porphobilinogen synthase: MchiMG62_11060.
(5) Porphobilinogen <=> Hydroxymethylbilane. 4 Porphobilinogen + H2O <=> Hydroxymethylbilane + 4 Ammonia (R00084, EC 2.5.1.61). Catalysed by hydroxymethylbilane synthase: MchiMG62_11080.
(6) Hydroxymethylbilane <=> Uroporphyrinogen III. Hydroxymethylbilane <=> Uroporphyrinogen III + H2O (R03165, EC 4.2.1.75). Catalysed by uroporphyrinogen-III synthase: MchiMG62_06650.
(7) Uroporphyrinogen III <=> Coproporphyrinogen III. Reaction R03197.
(8) Coproporphyrinogen III <=> Protoporphyrinogen IX. Reaction R03220 or R06895.
(9) Protoporphyrinogen IX <=> Protoporphyrin. Protoporphyrinogen IX + 3 Quinone <=> Protoporphyrin + 3 Hydroquinone (R09489, EC 1.3.5.3). Catalysed by menaquinone-dependent protoporphyrinogen oxidase: MchiMG62_21270.
(10) Protoporphyrin <=> Heme. Reaction R00310.

Coenzyme A biosynthesis, archaea, 2-oxoisovalerate => 4-phosphopantoate => CoA (module M00914, partly present):
(1) 3-Methyl-2-oxobutanoic acid <=> 2-Dehydropantoate. Reaction R01226.
(2) 2-Dehydropantoate <=> (R)-Pantoate. (R)-Pantoate + NADP+ <=> 2-Dehydropantoate + NADPH + H+ (R02472, EC 1.1.1.169). Catalysed by 2-dehydropantoate 2-reductase: MchiMG62_01120, panE1 (MchiMG62_09210).
(3) (R)-Pantoate <=> (R)-4-Phosphopantoate. ATP + (R)-Pantoate <=> ADP + (R)-4-Phosphopantoate (R09378, EC 2.7.1.169). Catalysed by pantoate kinase: MchiMG62_14310.
(4) (R)-4-Phosphopantoate <=> D-4'-Phosphopantothenate. ATP + (R)-4-Phosphopantoate + beta-Alanine <=> AMP + Diphosphate + D-4'-Phosphopantothenate (R09379, EC 6.3.2.36). Catalysed by 4-phosphopantoate---beta-alanine ligase: MchiMG62_14300.
(5) D-4'-Phosphopantothenate <=> (R)-4'-Phosphopantothenoyl-L-cysteine. CTP + D-4'-Phosphopantothenate + L-Cysteine <=> CMP + Diphosphate + (R)-4'-Phosphopantothenoyl-L-cysteine (R04231, EC 6.3.2.5). Catalysed by phosphopantothenoylcysteine decarboxylase / phosphopantothenate---cysteine ligase: MchiMG62_14320.
(6) (R)-4'-Phosphopantothenoyl-L-cysteine <=> Pantetheine 4'-phosphate. (R)-4'-Phosphopantothenoyl-L-cysteine <=> Pantetheine 4'-phosphate + CO2 (R03269, EC 4.1.1.36). Catalysed by phosphopantothenoylcysteine decarboxylase / phosphopantothenate---cysteine ligase: MchiMG62_14320.
(7) Pantetheine 4'-phosphate <=> Dephospho-CoA. ATP + Pantetheine 4'-phosphate <=> Diphosphate + Dephospho-CoA (R03035, EC 2.7.7.3). Catalysed by pantetheine-phosphate adenylyltransferase: MchiMG62_18540.
(8) Dephospho-CoA <=> CoA. GTP + Dephospho-CoA <=> GDP + CoA (R12608, EC 2.7.1.237). Catalysed by GTP-dependent dephospho-CoA kinase: MchiMG62_25630.

Cobalamin biosynthesis, aerobic, uroporphyrinogen III => precorrin 2 => cobyrinate a,c-diamide (module M00925, partly present):
(1) Uroporphyrinogen III <=> Precorrin 2. Reaction R03194 (cobA), as in step 1 of module M00924.
(2) Precorrin 2 <=> Precorrin 3A. S-Adenosyl-L-methionine + Precorrin 2 <=> S-Adenosyl-L-homocysteine + Precorrin 3A + H+ (R03948, EC 2.1.1.130). Catalysed by precorrin-2/cobalt-factor-2 C20-methyltransferase: MchiMG62_06330.
(3) Precorrin 3A <=> Precorrin 3B. Reaction R05217.
(4) Precorrin 3B <=> Precorrin 4. S-Adenosyl-L-methionine + Precorrin 3B <=> S-Adenosyl-L-homocysteine + Precorrin 4 (R05180, EC 2.1.1.131). Catalysed by precorrin-3B C17-methyltransferase / cobalt-factor III methyltransferase: cobJ.
(5) Precorrin 4 <=> Precorrin 5. S-Adenosyl-L-methionine + Precorrin 4 <=> S-Adenosyl-L-homocysteine + Precorrin 5 (R05181, EC 2.1.1.133). Catalysed by precorrin-4/cobalt-precorrin-4 C11-methyltransferase: MchiMG62_06340.
(6) Precorrin 5 <=> Precorrin 6X. Reaction R05219.
(7) Precorrin 6X <=> Precorrin 6Y. Reaction R05150.
(8) Precorrin 6Y <=> Precorrin 8X. Reaction R05149.
(9) Precorrin 8X <=> Hydrogenobyrinate (R05177, EC 5.4.99.61). Catalysed by precorrin-8X/cobalt-precorrin-8 methylmutase: MchiMG62_06370.
(10) Hydrogenobyrinate <=> Hydrogenobyrinate a,c diamide. Hydrogenobyrinate + 2 L-Glutamine + 2 ATP + 2 H2O <=> Hydrogenobyrinate a,c diamide + 2 Orthophosphate + 2 L-Glutamate + 2 ADP (R05224, EC 6.3.5.9). Catalysed by cobyrinic acid a,c-diamide synthase: MchiMG62_06560.
(11) Hydrogenobyrinate a,c diamide <=> Cob(II)yrinate a,c diamide. Hydrogenobyrinate a,c diamide + Cobalt ion + ATP + H2O <=> Cob(II)yrinate a,c diamide + Orthophosphate + ADP + H+ (R05227, EC 6.6.1.2). Catalysed by cobaltochelatase CobN: MchiMG62_20950.

De novo pyrimidine biosynthesis, glutamine (+ PRPP) => UMP (module M00051, partly present):
(1) L-Glutamine <=> Carbamoyl phosphate. 2 ATP + L-Glutamine + HCO3- + H2O <=> 2 ADP + Orthophosphate + L-Glutamate + Carbamoyl phosphate (R00575, EC 6.3.5.5). Catalysed by carbamoyl-phosphate synthase large subunit: MchiMG62_11150; carbamoyl-phosphate synthase small subunit: MchiMG62_11140.
(2) Carbamoyl phosphate <=> N-Carbamoyl-L-aspartate. Carbamoyl phosphate + L-Aspartate <=> Orthophosphate + N-Carbamoyl-L-aspartate (R01397, EC 2.1.3.2). Catalysed by aspartate carbamoyltransferase catalytic subunit: MchiMG62_18560.
(3) N-Carbamoyl-L-aspartate <=> (S)-Dihydroorotate. (S)-Dihydroorotate + H2O <=> N-Carbamoyl-L-aspartate (R01993, EC 3.5.2.3). Catalysed by dihydroorotase: MchiMG62_11430.
(4) (S)-Dihydroorotate <=> Orotate. (S)-Dihydroorotate + NAD+ <=> Orotate + H+ + NADH (R01869, EC 1.3.1.14). Catalysed by dihydroorotate dehydrogenase (NAD+) catalytic subunit: MchiMG62_09250.
(5) Orotate + 5-Phospho-alpha-D-ribose 1-diphosphate <=> Orotidine 5'-phosphate. Orotidine 5'-phosphate + Diphosphate <=> Orotate + 5-Phospho-alpha-D-ribose 1-diphosphate (R01870, EC 2.4.2.10). Catalysed by orotate phosphoribosyltransferase: MchiMG62_11250.
(6) Orotidine 5'-phosphate <=> UMP. Orotidine 5'-phosphate <=> UMP + CO2 (R00965, EC 4.1.1.23). Catalysed by orotidine-5'-phosphate decarboxylase: pyrF (MchiMG62_00800).

NAD biosynthesis, aspartate => quinolinate => NAD (module M00115, partly present):
(1) L-Aspartate <=> Iminoaspartate. L-Aspartate + NAD+ <=> Iminoaspartate + NADH + H+ (R07410, EC 1.4.1.21). Catalysed by aspartate dehydrogenase: MchiMG62_09500. Alternatively: L-Aspartate + NADP+ <=> Iminoaspartate + NADPH + H+ (R07407, EC 1.4.1.21). Catalysed by aspartate dehydrogenase: MchiMG62_09500.
(2) Iminoaspartate <=> Quinolinate. Quinolinate + 2 H2O + Orthophosphate <=> Iminoaspartate + Glycerone phosphate (R04292, EC 2.5.1.72). Catalysed by quinolinate synthase: MchiMG62_09510, MchiMG62_15340.
(3) Quinolinate <=> Nicotinate D-ribonucleotide. Nicotinate D-ribonucleotide + Diphosphate + CO2 <=> Quinolinate + 5-Phospho-alpha-D-ribose 1-diphosphate (R03348, EC 2.4.2.19). Catalysed by nicotinate-nucleotide pyrophosphorylase (carboxylating): MchiMG62_09520.
(4) Nicotinate D-ribonucleotide <=> Deamino-NAD+. ATP + Nicotinate D-ribonucleotide <=> Diphosphate + Deamino-NAD+ (R03005, EC 2.7.7.1). Catalysed by nicotinamide-nucleotide adenylyltransferase: MchiMG62_18470.
(5) Deamino-NAD+ <=> NAD+. ATP + Deamino-NAD+ + L-Glutamine + H2O <=> AMP + Diphosphate + NAD+ + L-Glutamate (R00257, EC 6.3.5.1). Catalysed by NAD+ synthase (glutamine-hydrolysing): nadE (MchiMG62_16270).

Methionine biosynthesis, aspartate => homoserine => methionine (module M00017, partly present):
(1) L-Aspartate <=> 4-Phospho-L-aspartate. Reaction R00480 (MchiMG62_03480), as in step 1 of module M00527.
(2) 4-Phospho-L-aspartate <=> L-Aspartate 4-semialdehyde. Reaction R02291 (asd), as in step 2 of module M00527.
(3) L-Aspartate 4-semialdehyde <=> L-Homoserine. L-Homoserine + NAD+ <=> L-Aspartate 4-semialdehyde + NADH + H+ (R01773, EC 1.1.1.3). Catalysed by homoserine dehydrogenase: MchiMG62_10940. Alternatively: L-Homoserine + NADP+ <=> L-Aspartate 4-semialdehyde + NADPH + H+ (R01775, EC 1.1.1.3). Catalysed by homoserine dehydrogenase: MchiMG62_10940.
(4) L-Homoserine <=> O-Succinyl-L-homoserine. Reaction R01777.
(5) O-Succinyl-L-homoserine <=> L-Cystathionine. Reaction R03260.
(6) From the product of step 3: L-Homoserine <=> O-Phospho-L-homoserine. Reaction R01771.
(7) O-Phospho-L-homoserine <=> L-Cystathionine. Reaction R13363.
(8) L-Cystathionine <=> L-Homocysteine. Reaction R01286.
(9) L-Homocysteine <=> L-Methionine. 5-Methyltetrahydropteroyltri-L-glutamate + L-Homocysteine <=> Tetrahydropteroyltri-L-glutamate + L-Methionine (R04405, EC 2.1.1.14). Catalysed by 5-methyltetrahydropteroyltriglutamate--homocysteine methyltransferase: MchiMG62_24650.

Pyrimidine deoxyribonucleotide biosynthesis, UDP => dTTP (module M00938, partly present):
(1) UDP <=> dUDP. Reaction R02018 (MchiMG62_23070), as in step 7 of module M00053.
(2) dUDP <=> dUTP. Reaction R02331 (MchiMG62_08410), as in step 8 of module M00053.
(3) dUTP <=> dUMP. Reaction R02100.
(4) dUMP <=> dTMP. dUMP + 5,10-Methylenetetrahydrofolate <=> Dihydrofolate + dTMP (R02101, EC 2.1.1.45). Catalysed by thymidylate synthase: MchiMG62_06720.
(5) dTMP <=> dTDP. ATP + dTMP <=> ADP + dTDP (R02094, EC 2.7.4.9). Catalysed by dTMP kinase: MchiMG62_18830.
(6) dTDP <=> dTTP. ATP + dTDP <=> ADP + dTTP (R02093, EC 2.7.4.6). Catalysed by nucleoside-diphosphate kinase: MchiMG62_08410.

Riboflavin biosynthesis, fungi, GTP => riboflavin/FMN/FAD (module M00911, partly present):
(1) GTP <=> 2,5-Diamino-6-(5-phospho-D-ribosylamino)pyrimidin-4(3H)-one. Reaction R00425.
(2) 2,5-Diamino-6-(5-phospho-D-ribosylamino)pyrimidin-4(3H)-one => 2,5-Diamino-6-(5-phospho-D-ribitylamino)pyrimidin-4(3H)-one. 2,5-Diamino-6-(5-phospho-D-ribosylamino)pyrimidin-4(3H)-one + NADH + H+ <=> 2,5-Diamino-6-(5-phospho-D-ribitylamino)pyrimidin-4(3H)-one + NAD+ (R09375, EC 1.1.1.302). Catalysed by 2,5-diamino-6-(ribosylamino)-4(3H)-pyrimidinone 5'-phosphate reductase: MchiMG62_05740, ribD2 (MchiMG62_15920), MchiMG62_23370. Alternatively: 2,5-Diamino-6-(5-phospho-D-ribosylamino)pyrimidin-4(3H)-one + NADPH + H+ <=> 2,5-Diamino-6-(5-phospho-D-ribitylamino)pyrimidin-4(3H)-one + NADP+ (R09376, EC 1.1.1.302). Catalysed by 2,5-diamino-6-(ribosylamino)-4(3H)-pyrimidinone 5'-phosphate reductase: MchiMG62_05740, ribD2, MchiMG62_23370.
(3) 2,5-Diamino-6-(5-phospho-D-ribitylamino)pyrimidin-4(3H)-one <=> 5-Amino-6-(5'-phospho-D-ribitylamino)uracil. Reaction R09377.
(4) 5-Amino-6-(5'-phospho-D-ribitylamino)uracil <=> 5-Amino-6-(1-D-ribitylamino)uracil. Reaction R07280.
(5) New starting compound: D-Ribulose 5-phosphate <=> L-3,4-Dihydroxybutan-2-one 4-phosphate. D-Ribulose 5-phosphate <=> L-3,4-Dihydroxybutan-2-one 4-phosphate + Formate (R07281, EC 4.1.99.12). Catalysed by 3,4-dihydroxy 2-butanone 4-phosphate synthase: ribB (MchiMG62_00880).
(6) 5-Amino-6-(1-D-ribitylamino)uracil + L-3,4-Dihydroxybutan-2-one 4-phosphate <=> 6,7-Dimethyl-8-(D-ribityl)lumazine. 5-Amino-6-(1-D-ribitylamino)uracil + L-3,4-Dihydroxybutan-2-one 4-phosphate <=> 6,7-Dimethyl-8-(D-ribityl)lumazine + 2 H2O + Orthophosphate (R04457, EC 2.5.1.78). Catalysed by 6,7-dimethyl-8-ribityllumazine synthase: MchiMG62_02490.
(7) 6,7-Dimethyl-8-(D-ribityl)lumazine <=> Riboflavin. 2 6,7-Dimethyl-8-(D-ribityl)lumazine <=> Riboflavin + 5-Amino-6-(1-D-ribitylamino)uracil (R00066, EC 2.5.1.9). Catalysed by riboflavin synthase: MchiMG62_02480.
(8) Riboflavin <=> FMN. Reaction R00549.
(9) FMN <=> FAD. ATP + FMN <=> Diphosphate + FAD (R00161, EC 2.7.7.2). Catalysed by FAD synthetase: MchiMG62_00300.

Methanofuran biosynthesis (module M00935, partly present):
(1) D-Glyceraldehyde 3-phosphate <=> (5-Formylfuran-3-yl)methyl phosphate. (5-Formylfuran-3-yl)methyl phosphate + Orthophosphate + 2 H2O <=> 2 D-Glyceraldehyde 3-phosphate (R10935, EC 4.2.3.153). Catalysed by (5-formylfuran-3-yl)methyl phosphate synthase: MchiMG62_18810.
(2) (5-Formylfuran-3-yl)methyl phosphate <=> [5-(Aminomethyl)furan-3-yl]methyl phosphate. Reaction R11038.
(3) [5-(Aminomethyl)furan-3-yl]methyl phosphate <=> [5-(Aminomethyl)furan-3-yl]methyl diphosphate. [5-(Aminomethyl)furan-3-yl]methyl phosphate + ATP <=> [5-(Aminomethyl)furan-3-yl]methyl diphosphate + ADP (R11039, EC 2.7.4.31). Catalysed by 5-(aminomethyl)-3-furanmethanol phosphate kinase: MchiMG62_01570.
(4) New starting compound: L-Tyrosine <=> Tyramine. L-Tyrosine <=> Tyramine + CO2 (R00736, EC 4.1.1.25). Catalysed by tyrosine decarboxylase / aspartate 1-decarboxylase: MchiMG62_21500.
(5) Tyramine <=> gamma-Glutamyltyramine. ATP + Tyramine + L-Glutamate <=> ADP + Orthophosphate + gamma-Glutamyltyramine (R10902, EC 6.3.4.24). Catalysed by tyramine---L-glutamate ligase: MchiMG62_15810.
(6) [5-(Aminomethyl)furan-3-yl]methyl diphosphate + gamma-Glutamyltyramine <=> (4-{4-[2-(gamma-L-Glutamylamino)ethyl]phenoxymethyl}furan-2-yl)methanamine. [5-(Aminomethyl)furan-3-yl]methyl diphosphate + gamma-Glutamyltyramine <=> (4-{4-[2-(gamma-L-Glutamylamino)ethyl]phenoxymethyl}furan-2-yl)methanamine + Diphosphate (R11040, EC 2.5.1.131). Catalysed by (4-(4-[2-(gamma-L-glutamylamino)ethyl]phenoxymethyl)furan-2-yl)methanamine synthase: MchiMG62_15800.

Shikimate pathway, phosphoenolpyruvate + erythrose-4P => chorismate (module M00022, partly present):
(1) Phosphoenolpyruvate + D-Erythrose 4-phosphate <=> 2-Dehydro-3-deoxy-D-arabino-heptonate 7-phosphate. Reaction R01826.
(2) 2-Dehydro-3-deoxy-D-arabino-heptonate 7-phosphate <=> 3-Dehydroquinate. Reaction R03083.
(3) 3-Dehydroquinate <=> 3-Dehydroshikimate. 3-Dehydroquinate <=> 3-Dehydroshikimate + H2O (R03084, EC 4.2.1.10). Catalysed by 3-dehydroquinate dehydratase I: MchiMG62_14810.
(4) 3-Dehydroshikimate <=> Shikimate. Reaction R02413.
(5) Shikimate <=> Shikimate 3-phosphate. ATP + Shikimate <=> ADP + Shikimate 3-phosphate (R02412, EC 2.7.1.71). Catalysed by shikimate kinase: MchiMG62_25740.
(6) Shikimate 3-phosphate <=> 5-O-(1-Carboxyvinyl)-3-phosphoshikimate. Phosphoenolpyruvate + Shikimate 3-phosphate <=> Orthophosphate + 5-O-(1-Carboxyvinyl)-3-phosphoshikimate (R03460, EC 2.5.1.19). Catalysed by 3-phosphoshikimate 1-carboxyvinyltransferase: aroA (MchiMG62_14840).
(7) 5-O-(1-Carboxyvinyl)-3-phosphoshikimate <=> Chorismate. 5-O-(1-Carboxyvinyl)-3-phosphoshikimate <=> Chorismate + Orthophosphate (R01714, EC 4.2.3.5). Catalysed by chorismate synthase: aroC (MchiMG62_14820).

Guanine ribonucleotide biosynthesis, IMP => GDP,GTP (module M00050, partly present):
(1) IMP <=> Xanthosine 5'-phosphate. IMP + NAD+ + H2O <=> Xanthosine 5'-phosphate + NADH + H+ (R01130, EC 1.1.1.205). Catalysed by IMP dehydrogenase: MchiMG62_18800.
(2) Xanthosine 5'-phosphate <=> GMP. ATP + Xanthosine 5'-phosphate + Ammonia <=> AMP + Diphosphate + GMP (R01230, EC 6.3.5.2). Catalysed by GMP synthase (glutamine-hydrolysing): MchiMG62_08590, MchiMG62_21990. Alternatively: ATP + Xanthosine 5'-phosphate + L-Glutamine + H2O <=> AMP + Diphosphate + GMP + L-Glutamate (R01231, EC 6.3.5.2). Catalysed by GMP synthase (glutamine-hydrolysing): MchiMG62_08590, MchiMG62_21990.
(3) GMP <=> GDP. Reaction R00332.
(4) GDP <=> GTP. ATP + GDP <=> ADP + GTP (R00330, EC 2.7.4.6). Catalysed by nucleoside-diphosphate kinase: MchiMG62_08410.

Coenzyme F430 biosynthesis, sirohydrochlorin => coenzyme F430 (module M00836, partly present):
(1) Sirohydrochlorin <=> Nickel-sirohydrochlorin. Sirohydrochlorin + Nickel(2+) <=> Nickel-sirohydrochlorin + 2 H+ (R11626, EC 4.99.1.11). Catalysed by sirohydrochlorin cobalto/nickelchelatase: MchiMG62_19330.
(2) Nickel-sirohydrochlorin <=> Nickel-sirohydrochlorin a,c-diamide. Nickel-sirohydrochlorin + 2 ATP + 2 L-Glutamine + 2 H2O <=> Nickel-sirohydrochlorin a,c-diamide + 2 ADP + 2 L-Glutamate + 2 Orthophosphate (R11627, EC 6.3.5.12). Catalysed by Ni-sirohydrochlorin a,c-diamide synthase: MchiMG62_19360.
(3) Nickel-sirohydrochlorin a,c-diamide <=> 15,17(3)-Seco-F430-17(3)-acid. ATP + Nickel-sirohydrochlorin a,c-diamide + 3 Reduced acceptor + H2O <=> ADP + Orthophosphate + 15,17(3)-Seco-F430-17(3)-acid + 3 Acceptor (R11628, EC 6.3.3.7). Catalysed by Ni-sirohydrochlorin a,c-diamide reductive cyclase subunit CfbD: MchiMG62_19350.
(4) 15,17(3)-Seco-F430-17(3)-acid <=> Coenzyme F430. 15,17(3)-Seco-F430-17(3)-acid + ATP <=> Coenzyme F430 + ADP + Orthophosphate (R11629, EC 6.4.1.9). Catalysed by coenzyme F430 synthetase: MchiMG62_19340.

Phenylalanine biosynthesis, chorismate => phenylpyruvate => phenylalanine (module M00024, partly present):
(1) Chorismate <=> Prephenate (R01715, EC 5.4.99.5). Catalysed by chorismate mutase: MchiMG62_03280; chorismate mutase / prephenate dehydratase: MchiMG62_14850.
(2) Prephenate <=> Phenylpyruvate. Prephenate <=> Phenylpyruvate + H2O + CO2 (R01373, EC 4.2.1.51). Catalysed by chorismate mutase / prephenate dehydratase: MchiMG62_14850.
(3) Phenylpyruvate <=> L-Phenylalanine. L-Phenylalanine + 2-Oxoglutarate <=> Phenylpyruvate + L-Glutamate (R00694, EC 2.6.1.1, 2.6.1.9). Catalysed by aspartate aminotransferase: MchiMG62_02500, MchiMG62_16730; histidinol-phosphate aminotransferase: MchiMG62_22010.

Tyrosine biosynthesis, chorismate => HPP => tyrosine (module M00025, partly present):
(1) Chorismate <=> Prephenate. Reaction R01715 (MchiMG62_03280, MchiMG62_14850), as in step 1 of module M00024.
(2) Prephenate <=> 3-(4-Hydroxyphenyl)pyruvate. Prephenate + NAD+ <=> 3-(4-Hydroxyphenyl)pyruvate + CO2 + NADH + H+ (R01728, EC 1.3.1.12). Catalysed by prephenate dehydrogenase: MchiMG62_14860.
(3) 3-(4-Hydroxyphenyl)pyruvate <=> L-Tyrosine. L-Tyrosine + 2-Oxoglutarate <=> 3-(4-Hydroxyphenyl)pyruvate + L-Glutamate (R00734, EC 2.6.1.1, 2.6.1.9). Catalysed by aspartate aminotransferase: MchiMG62_02500, MchiMG62_16730; histidinol-phosphate aminotransferase: MchiMG62_22010.

C1-unit interconversion, prokaryotes (module M00140, partly present):
(1) Tetrahydrofolate <=> 5,10-Methylenetetrahydrofolate. 5,10-Methylenetetrahydrofolate + Glycine + H2O <=> Tetrahydrofolate + L-Serine (R00945, EC 2.1.2.1). Catalysed by glycine hydroxymethyltransferase: glyA (MchiMG62_21360).
(2) 5,10-Methylenetetrahydrofolate <=> 5,10-Methenyltetrahydrofolate. 5,10-Methylenetetrahydrofolate + NADP+ <=> 5,10-Methenyltetrahydrofolate + NADPH (R01220, EC 1.5.1.5). Catalysed by methylenetetrahydrofolate dehydrogenase (NADP+) / methenyltetrahydrofolate cyclohydrolase: folD (MchiMG62_21370).
(3) 5,10-Methenyltetrahydrofolate <=> 10-Formyltetrahydrofolate. 5,10-Methenyltetrahydrofolate + H2O <=> 10-Formyltetrahydrofolate + H+ (R01655, EC 3.5.4.9). Catalysed by methylenetetrahydrofolate dehydrogenase (NADP+) / methenyltetrahydrofolate cyclohydrolase: folD.
(4) 10-Formyltetrahydrofolate <=> Tetrahydrofolate. Reaction R00943.

UDP-GalNAc biosynthesis, Fru-6P => UDP-GalNAc (module M01002, partly present):
(1) D-Fructose 6-phosphate <=> D-Glucosamine 6-phosphate. Reaction R00768 (glmS), as in step 1 of module M00909.
(2) D-Glucosamine 6-phosphate <=> D-Galactosamine 6-phosphate. Reaction R12220.
